Pathway: Biosynthesis of amino acids - Bifidobacterium breve UCC2003
KEGG pathway bbru01230
Organism: Bifidobacterium breve UCC2003 (Prokaryotes > Bacteria > Actinomycetota > Bifidobacterium)
Derived from the reference map by orthology, which does not show that the pathway is active here.
Class: Pathway map

[Valine/isoleucine biosynthesis, pyruvate => valine / 2-oxobutanoate => isoleucine (module M00019, complete in this genome)]
(1) Pyruvate => (S)-2-Acetolactate. (S)-2-Acetolactate + CO2 <=> 2 Pyruvate (R00226, EC 2.2.1.6). Catalysed by acetolactate synthase I/II/III large subunit: ilvB (Bbr_0391); acetolactate synthase I/III small subunit: ilvN (Bbr_0390).
(2) (S)-2-Acetolactate <=> 3-Hydroxy-3-methyl-2-oxobutanoic acid (R05071, EC 1.1.1.86). Catalysed by ketol-acid reductoisomerase: ilvC1 (Bbr_0104), ilvC2 (Bbr_0110).
(3) 3-Hydroxy-3-methyl-2-oxobutanoic acid => (R)-2,3-Dihydroxy-3-methylbutanoate. (R)-2,3-Dihydroxy-3-methylbutanoate + NADP+ <=> 3-Hydroxy-3-methyl-2-oxobutanoic acid + NADPH + H+ (R04440, EC 1.1.1.86). Catalysed by ketol-acid reductoisomerase: ilvC1, ilvC2.
* Alternative to steps 2-3: (S)-2-Acetolactate => (R)-2,3-Dihydroxy-3-methylbutanoate. (R)-2,3-Dihydroxy-3-methylbutanoate + NADP+ <=> (S)-2-Acetolactate + NADPH + H+ (R04439, EC 1.1.1.86). Catalysed by ketol-acid reductoisomerase: ilvC1, ilvC2.
(4) (R)-2,3-Dihydroxy-3-methylbutanoate => 3-Methyl-2-oxobutanoic acid. (R)-2,3-Dihydroxy-3-methylbutanoate <=> 3-Methyl-2-oxobutanoic acid + H2O (R04441, EC 4.2.1.9). Catalysed by dihydroxy-acid dehydratase: ilvD (Bbr_1397).
(5) 3-Methyl-2-oxobutanoic acid <=> L-Valine. L-Valine + 2-Oxoglutarate <=> 3-Methyl-2-oxobutanoic acid + L-Glutamate (R01214, EC 2.6.1.42). Catalysed by branched-chain amino acid aminotransferase: ilvE (Bbr_0927).
(6) New starting compound: 2-Oxobutanoate => (S)-2-Aceto-2-hydroxybutanoate. Pyruvate + 2-Oxobutanoate <=> (S)-2-Aceto-2-hydroxybutanoate + CO2 (R08648, EC 2.2.1.6). Catalysed by acetolactate synthase I/II/III large subunit: ilvB; acetolactate synthase I/III small subunit: ilvN.
(7) (S)-2-Aceto-2-hydroxybutanoate <=> (R)-3-Hydroxy-3-methyl-2-oxopentanoate (R05069, EC 1.1.1.86). Catalysed by ketol-acid reductoisomerase: ilvC1, ilvC2.
(8) (R)-3-Hydroxy-3-methyl-2-oxopentanoate => (R)-2,3-Dihydroxy-3-methylpentanoate. (R)-2,3-Dihydroxy-3-methylpentanoate + NADP+ <=> (R)-3-Hydroxy-3-methyl-2-oxopentanoate + NADPH + H+ (R05068, EC 1.1.1.86). Catalysed by ketol-acid reductoisomerase: ilvC1, ilvC2.
(9) (R)-2,3-Dihydroxy-3-methylpentanoate => (S)-3-Methyl-2-oxopentanoic acid. (R)-2,3-Dihydroxy-3-methylpentanoate <=> (S)-3-Methyl-2-oxopentanoic acid + H2O (R05070, EC 4.2.1.9). Catalysed by dihydroxy-acid dehydratase: ilvD.
(10) (S)-3-Methyl-2-oxopentanoic acid <=> L-Isoleucine. L-Isoleucine + 2-Oxoglutarate <=> (S)-3-Methyl-2-oxopentanoic acid + L-Glutamate (R02199, EC 2.6.1.42). Catalysed by branched-chain amino acid aminotransferase: ilvE.

[Lysine biosynthesis, succinyl-DAP pathway, aspartate => lysine (module M00016, complete in this genome)]
(1) L-Aspartate => 4-Phospho-L-aspartate. ATP + L-Aspartate <=> ADP + 4-Phospho-L-aspartate (R00480, EC 2.7.2.4). Catalysed by aspartate kinase: askA (Bbr_0147).
(2) 4-Phospho-L-aspartate => L-Aspartate 4-semialdehyde. L-Aspartate 4-semialdehyde + Orthophosphate + NADP+ <=> 4-Phospho-L-aspartate + NADPH + H+ (R02291, EC 1.2.1.11). Catalysed by aspartate-semialdehyde dehydrogenase: asd (Bbr_0149).
(3) L-Aspartate 4-semialdehyde => (2S,4S)-4-Hydroxy-2,3,4,5-tetrahydrodipicolinate. L-Aspartate 4-semialdehyde + Pyruvate <=> (2S,4S)-4-Hydroxy-2,3,4,5-tetrahydrodipicolinate + H2O (R10147, EC 4.3.3.7). Catalysed by 4-hydroxy-tetrahydrodipicolinate synthase: nanA (Bbr_0168), dapA2 (Bbr_0509).
(4) (2S,4S)-4-Hydroxy-2,3,4,5-tetrahydrodipicolinate => 2,3,4,5-Tetrahydrodipicolinate. 2,3,4,5-Tetrahydrodipicolinate + NAD+ + H2O <=> (2S,4S)-4-Hydroxy-2,3,4,5-tetrahydrodipicolinate + NADH + H+ (R04198, EC 1.17.1.8). Catalysed by 4-hydroxy-tetrahydrodipicolinate reductase: dapB (Bbr_0508). Alternatively: 2,3,4,5-Tetrahydrodipicolinate + NADP+ + H2O <=> (2S,4S)-4-Hydroxy-2,3,4,5-tetrahydrodipicolinate + NADPH + H+ (R04199, EC 1.17.1.8). Catalysed by 4-hydroxy-tetrahydrodipicolinate reductase: dapB.
(5) 2,3,4,5-Tetrahydrodipicolinate => N-Succinyl-2-L-amino-6-oxoheptanedioate. Succinyl-CoA + 2,3,4,5-Tetrahydrodipicolinate + H2O <=> CoA + N-Succinyl-2-L-amino-6-oxoheptanedioate (R04365, EC 2.3.1.117). Catalysed by 2,3,4,5-tetrahydropyridine-2,6-dicarboxylate N-succinyltransferase: dapD (Bbr_1461).
(6) N-Succinyl-2-L-amino-6-oxoheptanedioate => N-Succinyl-LL-2,6-diaminoheptanedioate. N-Succinyl-LL-2,6-diaminoheptanedioate + 2-Oxoglutarate <=> N-Succinyl-2-L-amino-6-oxoheptanedioate + L-Glutamate (R04475, EC 2.6.1.17). Catalysed by acetylornithine/N-succinyldiaminopimelate aminotransferase: argD (Bbr_0685).
(7) N-Succinyl-LL-2,6-diaminoheptanedioate => LL-2,6-Diaminoheptanedioate. N-Succinyl-LL-2,6-diaminoheptanedioate + H2O <=> Succinate + LL-2,6-Diaminoheptanedioate (R02734, EC 3.5.1.18). Catalysed by succinyl-diaminopimelate desuccinylase: dapE (Bbr_1738).
(8) LL-2,6-Diaminoheptanedioate <=> meso-2,6-Diaminoheptanedioate (R02735, EC 5.1.1.7). Catalysed by diaminopimelate epimerase: dapF (Bbr_0647).
(9) meso-2,6-Diaminoheptanedioate => L-Lysine. meso-2,6-Diaminoheptanedioate <=> L-Lysine + CO2 (R00451, EC 4.1.1.20). Catalysed by diaminopimelate decarboxylase: lysA (Bbr_1753).

[Methionine biosynthesis, aspartate => homoserine => methionine (module M00017, complete in this genome)]
(1) L-Aspartate => 4-Phospho-L-aspartate. Reaction R00480 (askA), as in step 1 of module M00016.
(2) 4-Phospho-L-aspartate => L-Aspartate 4-semialdehyde. Reaction R02291 (asd), as in step 2 of module M00016.
(3) L-Aspartate 4-semialdehyde => L-Homoserine. L-Homoserine + NAD+ <=> L-Aspartate 4-semialdehyde + NADH + H+ (R01773, EC 1.1.1.3). Catalysed by homoserine dehydrogenase: thrA (Bbr_1751). Alternatively: L-Homoserine + NADP+ <=> L-Aspartate 4-semialdehyde + NADPH + H+ (R01775, EC 1.1.1.3). Catalysed by homoserine dehydrogenase: thrA.
(4) L-Homoserine => O-Succinyl-L-homoserine. Succinyl-CoA + L-Homoserine <=> CoA + O-Succinyl-L-homoserine (R01777, EC 2.3.1.46). Catalysed by homoserine O-succinyltransferase/O-acetyltransferase: metA (Bbr_0322).
(5) O-Succinyl-L-homoserine => L-Cystathionine. O-Succinyl-L-homoserine + L-Cysteine <=> L-Cystathionine + Succinate (R03260, EC 2.5.1.48). Catalysed by cystathionine gamma-synthase: metB (Bbr_0539).
(6) From the product of step 3: L-Homoserine => O-Phospho-L-homoserine. ATP + L-Homoserine <=> ADP + O-Phospho-L-homoserine (R01771, EC 2.7.1.39). Catalysed by homoserine kinase: thrB (Bbr_1750).
(7) O-Phospho-L-homoserine => L-Cystathionine. Reaction R13363. No gene is listed for this step.
(8) L-Cystathionine => L-Homocysteine. L-Cystathionine + H2O <=> L-Homocysteine + Ammonia + Pyruvate (R01286, EC 4.4.1.13). Catalysed by cysteine-S-conjugate beta-lyase: metC1 (Bbr_0641); cysteine-S-conjugate beta-lyase: metC2 (Bbr_0797).
(9) L-Homocysteine => L-Methionine. 5-Methyltetrahydropteroyltri-L-glutamate + L-Homocysteine <=> Tetrahydropteroyltri-L-glutamate + L-Methionine (R04405, EC 2.1.1.14). Catalysed by 5-methyltetrahydropteroyltriglutamate--homocysteine methyltransferase: metE (Bbr_0969).

[Glycolysis, core module involving three-carbon compounds (module M00002, complete in this genome)]
(1) Glycerone phosphate <=> D-Glyceraldehyde 3-phosphate. D-Glyceraldehyde 3-phosphate <=> Glycerone phosphate (R01015, EC 5.3.1.1). Catalysed by triosephosphate isomerase (TIM): tpi (Bbr_0995).
(2) D-Glyceraldehyde 3-phosphate <=> 3-Phospho-D-glyceroyl phosphate. D-Glyceraldehyde 3-phosphate + Orthophosphate + NAD+ <=> 3-Phospho-D-glyceroyl phosphate + NADH + H+ (R01061, EC 1.2.1.12). Catalysed by glyceraldehyde 3-phosphate dehydrogenase (phosphorylating): gap (Bbr_1233).
(3) 3-Phospho-D-glyceroyl phosphate <=> 3-Phospho-D-glycerate. ATP + 3-Phospho-D-glycerate <=> ADP + 3-Phospho-D-glyceroyl phosphate (R01512, EC 2.7.2.3). Catalysed by phosphoglycerate kinase: pgk (Bbr_0994).
(4) 3-Phospho-D-glycerate <=> 2-Phospho-D-glycerate. 2-Phospho-D-glycerate <=> 3-Phospho-D-glycerate (R01518, EC 5.4.2.11). Catalysed by 2,3-bisphosphoglycerate-dependent phosphoglycerate mutase: Bbr_1133, gpm2 (Bbr_1574).
(5) 2-Phospho-D-glycerate <=> Phosphoenolpyruvate. 2-Phospho-D-glycerate <=> Phosphoenolpyruvate + H2O (R00658, EC 4.2.1.11). Catalysed by enolase 1/2/3: eno (Bbr_0725).
(6) Phosphoenolpyruvate => Pyruvate. ATP + Pyruvate <=> ADP + Phosphoenolpyruvate (R00200, EC 2.7.1.40). Catalysed by pyruvate kinase: pyk (Bbr_0757).

[Ornithine biosynthesis, glutamate => ornithine (module M00028, complete in this genome)]
(1) L-Glutamate => N-Acetyl-L-glutamate. Acetyl-CoA + L-Glutamate <=> CoA + N-Acetyl-L-glutamate (R00259, EC 2.3.1.1). Catalysed by glutamate N-acetyltransferase / amino-acid N-acetyltransferase: argJ (Bbr_0683).
(2) N-Acetyl-L-glutamate => N-Acetyl-L-glutamate 5-phosphate. ATP + N-Acetyl-L-glutamate <=> ADP + N-Acetyl-L-glutamate 5-phosphate (R02649, EC 2.7.2.8). Catalysed by acetylglutamate kinase: argB (Bbr_0684).
(3) N-Acetyl-L-glutamate 5-phosphate => N-Acetyl-L-glutamate 5-semialdehyde. N-Acetyl-L-glutamate 5-semialdehyde + Orthophosphate + NADP+ <=> N-Acetyl-L-glutamate 5-phosphate + NADPH + H+ (R03443, EC 1.2.1.38). Catalysed by N-acetyl-gamma-glutamyl-phosphate reductase: argC (Bbr_0682).
(4) N-Acetyl-L-glutamate 5-semialdehyde => N-Acetylornithine. N-Acetylornithine + 2-Oxoglutarate <=> N-Acetyl-L-glutamate 5-semialdehyde + L-Glutamate (R02283, EC 2.6.1.11). Catalysed by acetylornithine/N-succinyldiaminopimelate aminotransferase: argD.
(5) N-Acetylornithine => L-Ornithine. N-Acetylornithine + L-Glutamate <=> L-Ornithine + N-Acetyl-L-glutamate (R02282, EC 2.3.1.35). Catalysed by glutamate N-acetyltransferase / amino-acid N-acetyltransferase: argJ.

[Pentose phosphate pathway, non-oxidative phase, fructose-6P => ribose-5P (module M00007, complete in this genome)]
(1) D-Fructose 6-phosphate + D-Glyceraldehyde 3-phosphate <=> D-Erythrose 4-phosphate + D-Xylulose 5-phosphate (R01067, EC 2.2.1.1). Catalysed by transketolase: tkt (Bbr_1003).
(2) D-Erythrose 4-phosphate + D-Fructose 6-phosphate <=> Sedoheptulose 7-phosphate + D-Glyceraldehyde 3-phosphate. Sedoheptulose 7-phosphate + D-Glyceraldehyde 3-phosphate <=> D-Erythrose 4-phosphate + D-Fructose 6-phosphate (R08575, EC 2.2.1.2). Catalysed by transaldolase: tal (Bbr_1002).
(3) Sedoheptulose 7-phosphate + D-Glyceraldehyde 3-phosphate <=> D-Ribose 5-phosphate + D-Xylulose 5-phosphate (R01641, EC 2.2.1.1). Catalysed by transketolase: tkt.
(4) D-Xylulose 5-phosphate <=> D-Ribulose 5-phosphate. D-Ribulose 5-phosphate <=> D-Xylulose 5-phosphate (R01529, EC 5.1.3.1). Catalysed by ribulose-phosphate 3-epimerase: rpe1 (Bbr_1041).
(5) D-Ribulose 5-phosphate <=> D-Ribose 5-phosphate. D-Ribose 5-phosphate <=> D-Ribulose 5-phosphate (R01056, EC 5.3.1.6). Catalysed by ribose 5-phosphate isomerase A: rpi (Bbr_1600).

[Serine biosynthesis, glycerate-3P => serine (module M00020, complete in this genome)]
(1) 3-Phospho-D-glycerate <=> 3-Phosphonooxypyruvate. 3-Phospho-D-glycerate + NAD+ <=> 3-Phosphonooxypyruvate + NADH + H+ (R01513, EC 1.1.1.95). Catalysed by D-3-phosphoglycerate dehydrogenase / 2-oxoglutarate reductase: serA1 (Bbr_1268).
(2) 3-Phosphonooxypyruvate <=> O-Phospho-L-serine. O-Phospho-L-serine + 2-Oxoglutarate <=> 3-Phosphonooxypyruvate + L-Glutamate (R04173, EC 2.6.1.52). Catalysed by phosphoserine aminotransferase: serC (Bbr_1570).
(3) O-Phospho-L-serine => L-Serine. O-Phospho-L-serine + H2O <=> L-Serine + Orthophosphate (R00582, EC 3.1.3.3). Catalysed by phosphoserine phosphatase: serB1 (Bbr_1393), serB2 (Bbr_1517).

[Citrate cycle, first carbon oxidation, oxaloacetate => 2-oxoglutarate (module M00010, complete in this genome)]
(1) Oxaloacetate + Acetyl-CoA => Citrate. Citrate + CoA <=> Acetyl-CoA + H2O + Oxaloacetate (R00351, EC 2.3.3.1). Catalysed by citrate synthase: gltA (Bbr_1462).
(2) Citrate => Isocitrate. Citrate <=> cis-Aconitate + H2O (R01325, EC 4.2.1.3). Catalysed by aconitate hydratase: acn (Bbr_1195). Then: Isocitrate <=> cis-Aconitate + H2O (R01900, EC 4.2.1.3). Catalysed by aconitate hydratase: acn. Alternatively: Citrate <=> Isocitrate (R01324, EC 4.2.1.3). Catalysed by aconitate hydratase: acn.
(3) Isocitrate => 2-Oxoglutarate. Isocitrate + NADP+ <=> Oxalosuccinate + NADPH + H+ (R01899, EC 1.1.1.42). Catalysed by isocitrate dehydrogenase: icdA (Bbr_1110). Then: Oxalosuccinate <=> 2-Oxoglutarate + CO2 (R00268, EC 1.1.1.42). Catalysed by isocitrate dehydrogenase: icdA. Alternatively: Isocitrate + NADP+ <=> 2-Oxoglutarate + CO2 + NADPH + H+ (R00267, EC 1.1.1.42). Catalysed by isocitrate dehydrogenase: icdA.

[Proline biosynthesis, glutamate => proline (module M00015, complete in this genome)]
(1) L-Glutamate => L-Glutamyl 5-phosphate. ATP + L-Glutamate <=> ADP + L-Glutamyl 5-phosphate (R00239, EC 2.7.2.11). Catalysed by glutamate 5-kinase: proB (Bbr_1733).
(2) L-Glutamyl 5-phosphate => L-Glutamate 5-semialdehyde. L-Glutamate 5-semialdehyde + Orthophosphate + NADP+ <=> L-Glutamyl 5-phosphate + NADPH + H+ (R03313, EC 1.2.1.41). Catalysed by glutamate-5-semialdehyde dehydrogenase: proA (Bbr_0716).
(3) L-Glutamate 5-semialdehyde => (S)-1-Pyrroline-5-carboxylate. L-Glutamate 5-semialdehyde <=> (S)-1-Pyrroline-5-carboxylate + H2O (R03314). Non-enzymatic.
(4) (S)-1-Pyrroline-5-carboxylate => L-Proline. L-Proline + NADP+ <=> (S)-1-Pyrroline-5-carboxylate + NADPH + H+ (R01251, EC 1.5.1.2). Catalysed by pyrroline-5-carboxylate reductase: proC (Bbr_0813).

[Arginine biosynthesis, ornithine => arginine (module M00844, complete in this genome)]
(1) Carbamoyl phosphate + L-Ornithine => L-Citrulline. Carbamoyl phosphate + L-Ornithine <=> Orthophosphate + L-Citrulline (R01398, EC 2.1.3.3). Catalysed by ornithine carbamoyltransferase: argF (Bbr_0686).
(2) L-Citrulline + L-Aspartate => N-(L-Arginino)succinate. ATP + L-Citrulline + L-Aspartate <=> AMP + Diphosphate + N-(L-Arginino)succinate (R01954, EC 6.3.4.5). Catalysed by argininosuccinate synthase: argG (Bbr_0688).
(3) N-(L-Arginino)succinate => L-Arginine + Fumarate. N-(L-Arginino)succinate <=> Fumarate + L-Arginine (R01086, EC 4.3.2.1). Catalysed by argininosuccinate lyase: argH (Bbr_0692).

[Histidine biosynthesis, PRPP => histidine (module M00026, partly present)]
(1) 5-Phospho-alpha-D-ribose 1-diphosphate => 1-(5-Phospho-D-ribosyl)-ATP. 1-(5-Phospho-D-ribosyl)-ATP + Diphosphate <=> ATP + 5-Phospho-alpha-D-ribose 1-diphosphate (R01071, EC 2.4.2.17). Catalysed by ATP phosphoribosyltransferase: hisG (Bbr_1039).
(2) 1-(5-Phospho-D-ribosyl)-ATP => Phosphoribosyl-AMP. 1-(5-Phospho-D-ribosyl)-ATP + H2O <=> Phosphoribosyl-AMP + Diphosphate (R04035, EC 3.6.1.31). Catalysed by phosphoribosyl-ATP pyrophosphohydrolase: hisE (Bbr_1040).
(3) Phosphoribosyl-AMP => 5-(5-Phospho-D-ribosylaminoformimino)-1-(5-phosphoribosyl)-imidazole-4-carboxamide. Phosphoribosyl-AMP + H2O <=> 5-(5-Phospho-D-ribosylaminoformimino)-1-(5-phosphoribosyl)-imidazole-4-carboxamide (R04037, EC 3.5.4.19). Catalysed by phosphoribosyl-AMP cyclohydrolase: hisI (Bbr_1097).
(4) 5-(5-Phospho-D-ribosylaminoformimino)-1-(5-phosphoribosyl)-imidazole-4-carboxamide <=> N-(5'-Phospho-D-1'-ribulosylformimino)-5-amino-1-(5''-phospho-D-ribosyl)-4-imidazolecarboxamide (R04640, EC 5.3.1.16). Catalysed by phosphoribosyl isomerase A: hisA (Bbr_1280).
(5) N-(5'-Phospho-D-1'-ribulosylformimino)-5-amino-1-(5''-phospho-D-ribosyl)-4-imidazolecarboxamide => D-erythro-1-(Imidazol-4-yl)glycerol 3-phosphate. N-(5'-Phospho-D-1'-ribulosylformimino)-5-amino-1-(5''-phospho-D-ribosyl)-4-imidazolecarboxamide + L-Glutamine <=> D-erythro-1-(Imidazol-4-yl)glycerol 3-phosphate + 1-(5'-Phosphoribosyl)-5-amino-4-imidazolecarboxamide + L-Glutamate (R04558, EC 4.3.2.10). Catalysed by imidazole glycerol-phosphate synthase subunit HisF: hisF (Bbr_1098); imidazole glycerol-phosphate synthase subunit HisH: hisH (Bbr_1281).
(6) D-erythro-1-(Imidazol-4-yl)glycerol 3-phosphate => 3-(Imidazol-4-yl)-2-oxopropyl phosphate. D-erythro-1-(Imidazol-4-yl)glycerol 3-phosphate <=> 3-(Imidazol-4-yl)-2-oxopropyl phosphate + H2O (R03457, EC 4.2.1.19). Catalysed by imidazoleglycerol-phosphate dehydratase: hisB (Bbr_1283).
(7) 3-(Imidazol-4-yl)-2-oxopropyl phosphate => L-Histidinol phosphate. L-Histidinol phosphate + 2-Oxoglutarate <=> 3-(Imidazol-4-yl)-2-oxopropyl phosphate + L-Glutamate (R03243, EC 2.6.1.9). Catalysed by histidinol-phosphate aminotransferase: hisC (Bbr_1284).
(8) L-Histidinol phosphate => L-Histidinol. Reaction R03013. No gene is listed for this step.
(9) L-Histidinol => L-Histidinal. L-Histidinol + NAD+ <=> L-Histidinal + NADH + H+ (R03012, EC 1.1.1.23). Catalysed by histidinol dehydrogenase: hisD (Bbr_1285).
(10) L-Histidinal => L-Histidine. L-Histidinal + H2O + NAD+ <=> L-Histidine + NADH + H+ (R01163, EC 1.1.1.23). Catalysed by histidinol dehydrogenase: hisD.

[Shikimate pathway, phosphoenolpyruvate + erythrose-4P => chorismate (module M00022, partly present)]
(1) Phosphoenolpyruvate + D-Erythrose 4-phosphate => 2-Dehydro-3-deoxy-D-arabino-heptonate 7-phosphate. Phosphoenolpyruvate + D-Erythrose 4-phosphate + H2O <=> 2-Dehydro-3-deoxy-D-arabino-heptonate 7-phosphate + Orthophosphate (R01826, EC 2.5.1.54). Catalysed by 3-deoxy-7-phosphoheptulonate synthase: aroG1 (Bbr_1687), aroG2 (Bbr_1688).
(2) 2-Dehydro-3-deoxy-D-arabino-heptonate 7-phosphate => 3-Dehydroquinate. 2-Dehydro-3-deoxy-D-arabino-heptonate 7-phosphate <=> 3-Dehydroquinate + Orthophosphate (R03083, EC 4.2.3.4). Catalysed by shikimate kinase / 3-dehydroquinate synthase: aroB (Bbr_0903).
(3) 3-Dehydroquinate => 3-Dehydroshikimate. 3-Dehydroquinate <=> 3-Dehydroshikimate + H2O (R03084, EC 4.2.1.10). Catalysed by 3-dehydroquinate dehydratase II: aroQ (Bbr_0904).
(4) 3-Dehydroshikimate => Shikimate. Reaction R02413. No gene is listed for this step.
(5) Shikimate => Shikimate 3-phosphate. ATP + Shikimate <=> ADP + Shikimate 3-phosphate (R02412, EC 2.7.1.71). Catalysed by shikimate kinase / 3-dehydroquinate synthase: aroB.
(6) Shikimate 3-phosphate => 5-O-(1-Carboxyvinyl)-3-phosphoshikimate. Phosphoenolpyruvate + Shikimate 3-phosphate <=> Orthophosphate + 5-O-(1-Carboxyvinyl)-3-phosphoshikimate (R03460, EC 2.5.1.19). Catalysed by 3-phosphoshikimate 1-carboxyvinyltransferase: aroA (Bbr_0770).
(7) 5-O-(1-Carboxyvinyl)-3-phosphoshikimate => Chorismate. 5-O-(1-Carboxyvinyl)-3-phosphoshikimate <=> Chorismate + Orthophosphate (R01714, EC 4.2.3.5). Catalysed by chorismate synthase: aroC (Bbr_0902).

[Phenylalanine biosynthesis, chorismate => phenylpyruvate => phenylalanine (module M00024, partly present)]
(1) Chorismate <=> Prephenate (R01715, EC 5.4.99.5). Catalysed by chorismate mutase: tyrA1 (Bbr_0287); chorismate mutase / prephenate dehydratase: pheA (Bbr_1211).
(2) Prephenate => Phenylpyruvate. Prephenate <=> Phenylpyruvate + H2O + CO2 (R01373, EC 4.2.1.51). Catalysed by chorismate mutase / prephenate dehydratase: pheA.
(3) Phenylpyruvate => L-Phenylalanine. L-Phenylalanine + 2-Oxoglutarate <=> Phenylpyruvate + L-Glutamate (R00694, EC 2.6.1.1, 2.6.1.9). Catalysed by aspartate aminotransferase: aspC (Bbr_1731); histidinol-phosphate aminotransferase: hisC; aspartate aminotransferase: Bbr_0988.

[Tyrosine biosynthesis, chorismate => HPP => tyrosine (module M00025, partly present)]
(1) Chorismate => Prephenate. Reaction R01715 (tyrA1, pheA), as in step 1 of module M00024.
(2) Prephenate => 3-(4-Hydroxyphenyl)pyruvate. Prephenate + NAD+ <=> 3-(4-Hydroxyphenyl)pyruvate + CO2 + NADH + H+ (R01728, EC 1.3.1.12). Catalysed by prephenate dehydrogenase: tyrA2 (Bbr_1210).
(3) 3-(4-Hydroxyphenyl)pyruvate => L-Tyrosine. L-Tyrosine + 2-Oxoglutarate <=> 3-(4-Hydroxyphenyl)pyruvate + L-Glutamate (R00734, EC 2.6.1.1, 2.6.1.9). Catalysed by aspartate aminotransferase: aspC; histidinol-phosphate aminotransferase: hisC; aspartate aminotransferase: Bbr_0988.

[Isoleucine biosynthesis, pyruvate => 2-oxobutanoate (module M00535, partly present)]
(1) Pyruvate => (R)-2-Methylmalate. Reaction R07399. No gene is listed for this step.
(2) (R)-2-Methylmalate => 2-Methylmaleate. (R)-2-Methylmalate <=> 2-Methylmaleate + H2O (R03896, EC 4.2.1.35). Catalysed by 3-isopropylmalate/(R)-2-methylmalate dehydratase large subunit: leuC (Bbr_1767); 3-isopropylmalate/(R)-2-methylmalate dehydratase small subunit: leuD (Bbr_1766).
(3) 2-Methylmaleate => D-erythro-3-Methylmalate. 2-Methylmaleate + H2O <=> D-erythro-3-Methylmalate (R03898, EC 4.2.1.35). Catalysed by 3-isopropylmalate/(R)-2-methylmalate dehydratase large subunit: leuC; 3-isopropylmalate/(R)-2-methylmalate dehydratase small subunit: leuD.
(4) D-erythro-3-Methylmalate => 2-Oxobutanoate. 2-Oxobutanoate + CO2 + NADH + H+ <=> D-erythro-3-Methylmalate + NAD+ (R00994, EC 1.1.1.85). Catalysed by 3-isopropylmalate dehydrogenase: leuB (Bbr_0484).

[Cysteine biosynthesis, methionine => cysteine (module M00609, partly present)]
(1) L-Methionine => S-Adenosyl-L-methionine. Orthophosphate + Diphosphate + S-Adenosyl-L-methionine <=> ATP + L-Methionine + H2O (R00177, EC 2.5.1.6). Catalysed by S-adenosylmethionine synthetase: metK (Bbr_1399).
(2) S-Adenosyl-L-methionine => S-Adenosyl-L-homocysteine. Reaction R10404. No gene is listed for this step.
(3) S-Adenosyl-L-homocysteine => S-Ribosyl-L-homocysteine. S-Adenosyl-L-homocysteine + H2O <=> S-Ribosyl-L-homocysteine + Adenine (R00194, EC 3.2.2.9). Catalysed by adenosylhomocysteine nucleosidase: pfs (Bbr_1686).
(4) S-Ribosyl-L-homocysteine => L-Homocysteine. S-Ribosyl-L-homocysteine <=> (S)-4,5-Dihydroxypentane-2,3-dione + L-Homocysteine (R01291, EC 4.4.1.21). Catalysed by S-ribosylhomocysteine lyase: luxS (Bbr_0541).
(5) L-Homocysteine => L-Cystathionine. Reaction R10305. No gene is listed for this step.
(6) L-Cystathionine => L-Cysteine. Reaction R01001. No gene is listed for this step.

[Further reactions]
* L-Threonine => 2-Oxobutanoate. L-Threonine <=> 2-Oxobutanoate + Ammonia (R00996, EC 4.3.1.19). Catalysed by threonine dehydratase: tdcB (Bbr_1854).
* Chorismate => Anthranilate. Chorismate + Ammonia <=> Anthranilate + Pyruvate + H2O (R00985, EC 4.1.3.27). Catalysed by anthranilate synthase component I: trpE (Bbr_1096).
* Chorismate => Anthranilate. Chorismate + L-Glutamine <=> Anthranilate + Pyruvate + L-Glutamate (R00986, EC 4.1.3.27). Catalysed by anthranilate synthase component I: trpE.
* Anthranilate => N-(5-Phospho-D-ribosyl)anthranilate. N-(5-Phospho-D-ribosyl)anthranilate + Diphosphate <=> Anthranilate + 5-Phospho-alpha-D-ribose 1-diphosphate (R01073, EC 2.4.2.18). Catalysed by anthranilate phosphoribosyltransferase: trpD (Bbr_1177).
* N-(5-Phospho-D-ribosyl)anthranilate <=> 1-(2-Carboxyphenylamino)-1-deoxy-D-ribulose 5-phosphate (R03509, EC 5.3.1.24). Catalysed by phosphoribosylanthranilate isomerase: trpF (Bbr_1427); phosphoribosyl isomerase A: hisA.
* Indoleglycerol phosphate => L-Tryptophan. L-Serine + Indoleglycerol phosphate <=> L-Tryptophan + D-Glyceraldehyde 3-phosphate + H2O (R02722, EC 4.2.1.20). Catalysed by tryptophan synthase alpha chain: trpA (Bbr_1043); tryptophan synthase beta chain: trpBC (Bbr_1044).
* O-Phospho-L-homoserine => L-Threonine. O-Phospho-L-homoserine + H2O <=> L-Threonine + Orthophosphate (R01466, EC 4.2.3.1). Catalysed by threonine synthase: thrC (Bbr_0715).
* D-Fructose 1,6-bisphosphate <=> D-Glyceraldehyde 3-phosphate. D-Fructose 1,6-bisphosphate <=> Glycerone phosphate + D-Glyceraldehyde 3-phosphate (R01068, EC 4.1.2.13). Catalysed by fructose-bisphosphate aldolase, class II: fba (Bbr_0094).
* L-Arogenate => L-Phenylalanine. L-Arogenate <=> L-Phenylalanine + H2O + CO2 (R00691, EC 4.2.1.51). Catalysed by chorismate mutase / prephenate dehydratase: pheA.
* L-Serine + L-Homocysteine => L-Cystathionine. L-Serine + L-Homocysteine <=> L-Cystathionine + H2O (R01290, EC 4.2.1.22). Catalysed by cystathionine beta-synthase: cysK (Bbr_0538).
* D-Ribose 5-phosphate => 5-Phospho-alpha-D-ribose 1-diphosphate. ATP + D-Ribose 5-phosphate <=> AMP + 5-Phospho-alpha-D-ribose 1-diphosphate (R01049, EC 2.7.6.1). Catalysed by ribose-phosphate pyrophosphokinase: prsA (Bbr_0773).
* 3-Methyl-2-oxobutanoic acid => alpha-Isopropylmalate. alpha-Isopropylmalate + CoA <=> Acetyl-CoA + 3-Methyl-2-oxobutanoic acid + H2O (R01213, EC 2.3.3.13). Catalysed by 2-isopropylmalate synthase: leuA (Bbr_0175).
* alpha-Isopropylmalate => (2R,3S)-3-Isopropylmalate. (2R,3S)-3-Isopropylmalate <=> alpha-Isopropylmalate (R10170, EC 4.2.1.33). Catalysed by 3-isopropylmalate/(R)-2-methylmalate dehydratase large subunit: leuC; 3-isopropylmalate/(R)-2-methylmalate dehydratase small subunit: leuD.
* (2R,3S)-3-Isopropylmalate => 4-Methyl-2-oxopentanoate. (2R,3S)-3-Isopropylmalate + NAD+ <=> 4-Methyl-2-oxopentanoate + CO2 + NADH + H+ (R10052, EC 1.1.1.85). Catalysed by 3-isopropylmalate dehydrogenase: leuB.
* L-Aspartate <=> Oxaloacetate. L-Aspartate + 2-Oxoglutarate <=> Oxaloacetate + L-Glutamate (R00355, EC 2.6.1.1). Catalysed by aspartate aminotransferase: aspC; aspartate aminotransferase: Bbr_0988.
* L-Glutamate => L-Glutamine. ATP + L-Glutamate + Ammonia <=> ADP + Orthophosphate + L-Glutamine (R00253, EC 6.3.1.2). Catalysed by glutamine synthetase: glnA1 (Bbr_0670), glnA2 (Bbr_1278).
* L-Glutamine => L-Glutamate. 2 L-Glutamate + NADP+ <=> L-Glutamine + 2-Oxoglutarate + NADPH + H+ (R00114, EC 1.4.1.13). Catalysed by glutamate synthase (NADPH) large chain: gltB (Bbr_0936); glutamate synthase (NADPH) small chain: gltD (Bbr_0937).
* L-Threonine <=> Glycine. L-Threonine <=> Glycine + Acetaldehyde (R00751, EC 4.1.2.48). Catalysed by threonine aldolase: Bbr_0602.
* L-Serine => Pyruvate. L-Serine <=> Pyruvate + Ammonia (R00220, EC 4.3.1.17, 4.3.1.19). Catalysed by L-serine dehydratase: sdaA (Bbr_0730); threonine dehydratase: tdcB.
* 2-Oxoglutarate <=> L-Glutamate. L-Alanine + 2-Oxoglutarate <=> Pyruvate + L-Glutamate (R00258, EC 2.6.1.2). Catalysed by alanine-synthesizing transaminase: Bbr_0999.
* (S)-1-Pyrroline-5-carboxylate => L-Proline. L-Proline + NAD+ <=> (S)-1-Pyrroline-5-carboxylate + NADH + H+ (R01248, EC 1.5.1.2). Catalysed by pyrroline-5-carboxylate reductase: proC.
* L-Histidinol => L-Histidine. L-Histidinol + 2 NAD+ + H2O <=> L-Histidine + 2 NADH + 2 H+ (R01158, EC 1.1.1.23). Catalysed by histidinol dehydrogenase: hisD.
* L-Leucine <=> 4-Methyl-2-oxopentanoate. L-Leucine + 2-Oxoglutarate <=> 4-Methyl-2-oxopentanoate + L-Glutamate (R01090, EC 2.6.1.42). Catalysed by branched-chain amino acid aminotransferase: ilvE.

[Modules complete in this genome]
* Valine/isoleucine biosynthesis, pyruvate => valine / 2-oxobutanoate => isoleucine (M00019)
* Serine biosynthesis, glycerate-3P => serine (M00020)
* Ornithine biosynthesis, glutamate => ornithine (M00028)
* Citrate cycle, first carbon oxidation, oxaloacetate => 2-oxoglutarate (M00010)
* Glycolysis, core module involving three-carbon compounds (M00002)
* PRPP biosynthesis, ribose-5P => PRPP (M00005)
* Pentose phosphate pathway, non-oxidative phase, fructose-6P => ribose-5P (M00007)
* Proline biosynthesis, glutamate => proline (M00015)
* Lysine biosynthesis, succinyl-DAP pathway, aspartate => lysine (M00016)
* Methionine biosynthesis, aspartate => homoserine => methionine (M00017)
* Threonine biosynthesis, aspartate => homoserine => threonine (M00018)
* Isoleucine biosynthesis, threonine => 2-oxobutanoate => isoleucine (M00570)
* Leucine biosynthesis, 2-oxoisovalerate => 2-oxoisocaproate (M00432)
* Arginine biosynthesis, ornithine => arginine (M00844)
